Pathway: Terpenoid backbone biosynthesis - Alicyclobacillus acidocaldarius subsp. acidocaldarius Tc-4-1
KEGG pathway aad00900
Organism: Alicyclobacillus acidocaldarius subsp. acidocaldarius Tc-4-1 (Prokaryotes > Bacteria > Bacilli > Alicyclobacillus)
Genes are placed on KEGG's reference pathway by orthology. The organism may not use every step.
Class: Metabolism > Metabolism of terpenoids and polyketides

Terpenoids, also known as isoprenoids, are a large class of natural products consisting of isoprene (C5) units. There are two biosynthetic pathways, the mevalonate pathway and the non-mevalonate pathway or the MEP/DOXP pathway, for the terpenoid building blocks: isopentenyl diphosphate (IPP) and dimethylallyl diphosphate (DMAPP). The action of prenyltransferases then generates higher-order building blocks: geranyl diphosphate (GPP), farsenyl diphosphate (FPP), and geranylgeranyl diphosphate (GGPP), which are the precursors of monoterpenoids (C10), sesquiterpenoids (C15), and diterpenoids (C20), respectively. Condensation of these building blocks gives rise to the precursors of sterols (C30) and carotenoids (C40). The MEP/DOXP pathway is absent in higher animals and fungi, but in green plants the MEP/DOXP and mevalonate pathways co-exist in separate cellular compartments. The MEP/DOXP pathway, operating in the plastids, is responsible for the formation of essential oil monoterpenes and linalyl acetate, some sesquiterpenes, diterpenes, and carotenoids and phytol. The mevalonate pathway, operating in the cytosol, gives rise to triterpenes, sterols, and most sesquiterpenes.

C5 isoprenoid biosynthesis, non-mevalonate pathway (module M00096, complete in this genome):
(1) D-Glyceraldehyde 3-phosphate + Pyruvate <=> 1-Deoxy-D-xylulose 5-phosphate. Pyruvate + D-Glyceraldehyde 3-phosphate <=> 1-Deoxy-D-xylulose 5-phosphate + CO2 (R05636, EC 2.2.1.7). Catalysed by 1-deoxy-D-xylulose-5-phosphate synthase: dxs (TC41_2738).
(2) 1-Deoxy-D-xylulose 5-phosphate => 2-C-Methyl-D-erythritol 4-phosphate. 2-C-Methyl-D-erythritol 4-phosphate + NADP+ <=> 1-Deoxy-D-xylulose 5-phosphate + NADPH + H+ (R05688, EC 1.1.1.267). Catalysed by 1-deoxy-D-xylulose-5-phosphate reductoisomerase: dxr (TC41_1364).
(3) 2-C-Methyl-D-erythritol 4-phosphate => 4-(Cytidine 5'-diphospho)-2-C-methyl-D-erythritol. 2-C-Methyl-D-erythritol 4-phosphate + CTP <=> 4-(Cytidine 5'-diphospho)-2-C-methyl-D-erythritol + Diphosphate (R05633, EC 2.7.7.60). Catalysed by 2-C-methyl-D-erythritol 4-phosphate cytidylyltransferase: ispD (TC41_3065).
(4) 4-(Cytidine 5'-diphospho)-2-C-methyl-D-erythritol => 2-Phospho-4-(cytidine 5'-diphospho)-2-C-methyl-D-erythritol. 4-(Cytidine 5'-diphospho)-2-C-methyl-D-erythritol + ATP <=> 2-Phospho-4-(cytidine 5'-diphospho)-2-C-methyl-D-erythritol + ADP (R05634, EC 2.7.1.148). Catalysed by 4-diphosphocytidyl-2-C-methyl-D-erythritol kinase: ispE (TC41_0241).
(5) 2-Phospho-4-(cytidine 5'-diphospho)-2-C-methyl-D-erythritol => 2-C-Methyl-D-erythritol 2,4-cyclodiphosphate. 2-Phospho-4-(cytidine 5'-diphospho)-2-C-methyl-D-erythritol <=> 2-C-Methyl-D-erythritol 2,4-cyclodiphosphate + CMP (R05637, EC 4.6.1.12). Catalysed by 2-C-methyl-D-erythritol 2,4-cyclodiphosphate synthase: ispF (TC41_3064).
(6) 2-C-Methyl-D-erythritol 2,4-cyclodiphosphate => 1-Hydroxy-2-methyl-2-butenyl 4-diphosphate. 2-C-Methyl-D-erythritol 2,4-cyclodiphosphate + 2 Reduced ferredoxin <=> 1-Hydroxy-2-methyl-2-butenyl 4-diphosphate + H2O + 2 Oxidized ferredoxin (R08689, EC 1.17.7.1). Catalysed by (E)-4-hydroxy-3-methylbut-2-enyl-diphosphate synthase: gcpE (TC41_0931). Alternatively: 1-Hydroxy-2-methyl-2-butenyl 4-diphosphate + H2O + Oxidized flavodoxin <=> 2-C-Methyl-D-erythritol 2,4-cyclodiphosphate + Reduced flavodoxin (R10859, EC 1.17.7.3). Catalysed by (E)-4-hydroxy-3-methylbut-2-enyl-diphosphate synthase: gcpE.
(7) 1-Hydroxy-2-methyl-2-butenyl 4-diphosphate => Isopentenyl diphosphate. 1-Hydroxy-2-methyl-2-butenyl 4-diphosphate + 2 Reduced ferredoxin + 2 H+ <=> Isopentenyl diphosphate + 2 Oxidized ferredoxin + H2O (R05884, EC 1.17.7.4). Catalysed by 4-hydroxy-3-methylbut-2-en-1-yl diphosphate reductase: lytB (TC41_1011).
(8) Isopentenyl diphosphate <=> Dimethylallyl diphosphate (R01123, EC 5.3.3.2). Catalysed by isopentenyl-diphosphate Delta-isomerase: idi (TC41_2737).

C10-C20 isoprenoid biosynthesis, bacteria (module M00364, complete in this genome):
(1) Dimethylallyl diphosphate + Isopentenyl diphosphate => Geranyl diphosphate. Dimethylallyl diphosphate + Isopentenyl diphosphate <=> Diphosphate + Geranyl diphosphate (R01658, EC 2.5.1.1). Catalysed by geranylgeranyl diphosphate synthase, type I: idsA (TC41_3164); geranylgeranyl diphosphate synthase, type II: TC41_1674.
(2) Geranyl diphosphate + Isopentenyl diphosphate => trans,trans-Farnesyl diphosphate. Geranyl diphosphate + Isopentenyl diphosphate <=> Diphosphate + trans,trans-Farnesyl diphosphate (R02003, EC 2.5.1.10). Catalysed by geranylgeranyl diphosphate synthase, type I: idsA; geranylgeranyl diphosphate synthase, type II: TC41_1674.
(3) trans,trans-Farnesyl diphosphate + Isopentenyl diphosphate => Geranylgeranyl diphosphate. trans,trans-Farnesyl diphosphate + Isopentenyl diphosphate <=> Diphosphate + Geranylgeranyl diphosphate (R02061, EC 2.5.1.29). Catalysed by geranylgeranyl diphosphate synthase, type I: idsA; geranylgeranyl diphosphate synthase, type II: TC41_1674.

Further reactions:
* Acetyl-CoA <=> Acetoacetyl-CoA. 2 Acetyl-CoA <=> CoA + Acetoacetyl-CoA (R00238, EC 2.3.1.9). Catalysed by acetyl-CoA C-acetyltransferase: atoB (TC41_2178).
* trans-Anhydromevalonate 5-phosphate => Isopentenyl phosphate. trans-Anhydromevalonate 5-phosphate <=> Isopentenyl phosphate + CO2 (R12895, EC 4.1.1.126). Catalysed by flavin prenyltransferase: ubiX (TC41_0781).
* 1-Hydroxy-2-methyl-2-butenyl 4-diphosphate => Dimethylallyl diphosphate. Dimethylallyl diphosphate + 2 Oxidized ferredoxin + H2O <=> 1-Hydroxy-2-methyl-2-butenyl 4-diphosphate + 2 Reduced ferredoxin + 2 H+ (R08210, EC 1.17.7.4). Catalysed by 4-hydroxy-3-methylbut-2-en-1-yl diphosphate reductase: lytB.
* trans,trans-Farnesyl diphosphate => di-trans,poly-cis-Undecaprenyl diphosphate. trans,trans-Farnesyl diphosphate + 8 Isopentenyl diphosphate <=> di-trans,poly-cis-Undecaprenyl diphosphate + 8 Diphosphate (R06447, EC 2.5.1.31). Catalysed by undecaprenyl diphosphate synthase: uppS (TC41_1362).
* trans,trans-Farnesyl diphosphate => all-trans-Heptaprenyl diphosphate. trans,trans-Farnesyl diphosphate + 4 Isopentenyl diphosphate <=> all-trans-Heptaprenyl diphosphate + 4 Diphosphate (R09247, EC 2.5.1.30). Catalysed by heptaprenyl diphosphate synthase component 1: TC41_1590; heptaprenyl diphosphate synthase component 2: hepST (TC41_1588).

Compounds on the reference map, across all species:
Pyruvate; Acetyl-CoA; D-Glyceraldehyde 3-phosphate; Isopentenyl diphosphate; Dimethylallyl diphosphate; Acetoacetyl-CoA; Geranyl diphosphate; Geranylgeranyl diphosphate; (S)-3-Hydroxy-3-methylglutaryl-CoA; (R)-Mevalonate; trans,trans-Farnesyl diphosphate; (R)-5-Phosphomevalonate; (2E,6E)-Farnesol; (R)-5-Diphosphomevalonate; all-trans-Hexaprenyl diphosphate; cis-1,4-Polyisoprene; 2-trans,6-trans-Farnesal; all-trans-Nonaprenyl diphosphate; all-trans-Octaprenyl diphosphate; all-trans-Heptaprenyl diphosphate; Protein C-terminal S-farnesyl-L-cysteine; di-trans,poly-cis-Undecaprenyl diphosphate; Protein C-terminal S-farnesyl-L-cysteine methyl ester; Phytyl diphosphate; ditrans,polycis-Polyprenyl diphosphate; Polyprenol; 2-C-Methyl-D-erythritol 4-phosphate; 4-(Cytidine 5'-diphospho)-2-C-methyl-D-erythritol; 2-Phospho-4-(cytidine 5'-diphospho)-2-C-methyl-D-erythritol; 1-Deoxy-D-xylulose 5-phosphate; 2-C-Methyl-D-erythritol 2,4-cyclodiphosphate; 1-Hydroxy-2-methyl-2-butenyl 4-diphosphate; Isoprene; 2-cis,6-trans-Farnesyl diphosphate; all-trans-Decaprenyl diphosphate; trans,octacis-Decaprenyl diphosphate; Farnesylcysteine; 2-cis,6-cis-Farnesyl diphosphate; tritrans,heptacis-Undecaprenyl diphosphate; trans,polycis-Polyprenyl diphosphate; S-Farnesyl protein; trans,trans-Farnesyl phosphate; Isopentenyl phosphate; (R)-Mevalonate 3-phosphate; (R)-Mevalonate 3,5-bisphosphate; trans-Anhydromevalonate 5-phosphate

Modules complete in this genome:
* C10-C20 isoprenoid biosynthesis, bacteria (M00364)
* C10-C20 isoprenoid biosynthesis, archaea (M00365)
* C5 isoprenoid biosynthesis, non-mevalonate pathway (M00096)

Related pathways:
* Glycolysis / Gluconeogenesis; Ubiquinone and other terpenoid-quinone biosynthesis; Cysteine and methionine metabolism; Carotenoid biosynthesis; Sesquiterpenoid and triterpenoid biosynthesis
